Aminobenzoate degradation in Helicobacter pylori (strain P12)
Subsystem of Path2Models BMID000000142024, a genome-scale metabolic model of Helicobacter pylori (strain P12). It holds 1 reaction and 1 gene.
The model assigns no subsystems; reactions are grouped by the KEGG pathway of their KEGG reaction, so a group may be only a fragment of its pathway. Arrows are two-way because the pipeline did not curate directions.

reaction | equation | compartment | EC | gene rule | PMID
MNXR9831_i: Acylamide aminohydrolase | H2O + benzamide <-> NH4(+) + benzoate | intracellular | 3.5.1.13, 3.5.1.4, 3.5.5.1 | HPP12_0293 | -